One subsystem of GintestinalisAssemblageBGS (maureencarey/paradigm), a genome-scale metabolic model of an organism or community that the file does not name: 9 reactions and 7 genes.
The model file names no subsystems; reactions are grouped by the subsystem or pathway that their identifiers have in BiGG, VMH, KEGG or MetaCyc, so a group may be only a fragment of its pathway.

1. D-serine dehydrogenase
   Nicotinamide adenine dinucleotide phosphate + D-Serine => 2-Aminomalonate semialdehyde + H+ + Nicotinamide adenine dinucleotide phosphate - reduced  (cytosol)
   Genes: GL50581_1756-t26_1-p1

2. Sarcosine oxidase, EC 1.5.3.1
   H2O + O2 + Sarcosine => Formaldehyde + Glycine + Hydrogen peroxide  (cytosol)
   Genes: GL50581_2252-t26_1-p1

3. Glycine C-acetyltransferase, EC 2.3.1.29, 2.3.1.37
   Acetyl-CoA + Glycine => L-2-Amino-3-oxobutanoate + Coenzyme A  (cytosol)
   Genes: GL50581_1960-t26_1-p1

4. Alanine glyoxylate aminotransferase  irreversible, EC 2.6.1.44
   L-Alanine + Glyoxylate => Glycine + Pyruvate  (cytosol)
   Genes: GL50581_3924-t26_1-p1

5. Phosphoglycerate dehydrogenase, EC 1.1.1.95
   3-Phospho-D-glycerate + Nicotinamide adenine dinucleotide => 3-Phosphohydroxypyruvate + H+ + Nicotinamide adenine dinucleotide - reduced  (cytosol)

6. Phosphoserine transaminase, EC 2.6.1.52
   3-Phosphohydroxypyruvate + L-Glutamate => 2-Oxoglutarate + O-Phospho-L-serine  (cytosol)
   Genes: GL50581_3924-t26_1-p1

7. Phosphoserine phosphatase (L-serine), EC 3.1.3.3
   H2O + O-Phospho-L-serine => Phosphate + L-Serine  (cytosol)

8. L-serine deaminase, EC 4.3.1.15, 4.3.1.17, 4.3.1.19
   L-Serine => Ammonium + Pyruvate  (cytosol)
   Genes: (GL50581_4130-t26_1-p1 and GL50581_4130-t26_1-p1) or GL50581_1511-t26_1-p1 or GL50581_2009-t26_1-p1 or GL50581_4130-t26_1-p1

9. L-serine dehydrogenase, EC 1.1.1.276
   Nicotinamide adenine dinucleotide phosphate + L-Serine => 2-Aminomalonate semialdehyde + H+ + Nicotinamide adenine dinucleotide phosphate - reduced  (cytosol)
   Genes: GL50581_1756-t26_1-p1

Genes: GL50581_1756-t26_1-p1, GL50581_3924-t26_1-p1, GL50581_4130-t26_1-p1, GL50581_1511-t26_1-p1, GL50581_2009-t26_1-p1, GL50581_1960-t26_1-p1, GL50581_2252-t26_1-p1

Subsystem: Glycine and Serine Metabolism